Latilactobacillus_fuchuensis_ELA214068_testmultiplegenomes (TheMEMOLab/SalmonMicrobialGenomeAtlas_SMGA): Fatty acid synthesis
Organism: Latilactobacillus fuchuensis
72 reactions and 8 genes.

reaction | equation | compartment | EC | gene rule | PMID
3HAD10M12: 10-methyl-3-hydroxy-dodecanoyl-ACP hydro-lyase | 10-methyl-3-hydroxy-dodecanoyl-ACP -> 10-methyl-trans-dodec-2-enoyl-ACP + H2O | cytosol | - | Latilactobacillus_fuchuensis_ELA214068__testmultiplegenomes.RAST.CDS.1735 or Latilactobacillus_fuchuensis_ELA214068__testmultiplegenomes.RAST.CDS.1742 | -
EAR10M12x: 10-methyl-trans-dodec-2-enoyl-ACPNAD+ oxidoreductase (A-specific) | 10-methyl-trans-dodec-2-enoyl-ACP + H+ + NADH -> 10-methyl-dodecanoyl-ACP + NAD+ | cytosol | - | Latilactobacillus_fuchuensis_ELA214068__testmultiplegenomes.RAST.CDS.1731 | -
3HAD11M12: 11-methyl-3-hydroxy-dodecanoyl-ACP hydro-lyase | 11-methyl-3-hydroxy-dodecanoyl-ACP -> 11-methyl-trans-dodec-2-enoyl-ACP + H2O | cytosol | - | Latilactobacillus_fuchuensis_ELA214068__testmultiplegenomes.RAST.CDS.1735 or Latilactobacillus_fuchuensis_ELA214068__testmultiplegenomes.RAST.CDS.1742 | -
EAR11M12x: 11-methyl-trans-dodec-2-enoyl-ACPNAD+ oxidoreductase (A-specific) | 11-methyl-trans-dodec-2-enoyl-ACP + H+ + NADH -> 11-methyl-dodecanoyl-ACP + NAD+ | cytosol | - | Latilactobacillus_fuchuensis_ELA214068__testmultiplegenomes.RAST.CDS.1731 | -
3HAD121: 3-hydroxyacyl-[acyl-carrier-protein] dehydratase (n-C12:1) | (R)-3-hydroxy-cis-dodec-5-enoyl-[acyl-carrier protein] -> H2O + trans-3-cis-5-dodecenoyl-[acyl-carrier protein] | cytosol | 4.2.1.61 | Latilactobacillus_fuchuensis_ELA214068__testmultiplegenomes.RAST.CDS.1742 or Latilactobacillus_fuchuensis_ELA214068__testmultiplegenomes.RAST.CDS.1735 | -
3HAD141: 3-hydroxyacyl-[acyl-carrier-protein] dehydratase (n-C14:1) | (R)-3-hydroxy-cis-myristol-7-eoyl-[acyl-carrier protein] -> H2O + trans-3-cis-7-myristoleoyl-[acyl-carrier protein] | cytosol | 4.2.1.61 | Latilactobacillus_fuchuensis_ELA214068__testmultiplegenomes.RAST.CDS.1735 or Latilactobacillus_fuchuensis_ELA214068__testmultiplegenomes.RAST.CDS.1742 | -
3HAD14M16: 14-methyl-3-hydroxy-hexa-decanoyl-ACP hydro-lyase | 14-methyl-3-hydroxy-hexa-decanoyl-ACP -> 14-methyl-trans-hexa-dec-2-enoyl-ACP + H2O | cytosol | - | Latilactobacillus_fuchuensis_ELA214068__testmultiplegenomes.RAST.CDS.1735 or Latilactobacillus_fuchuensis_ELA214068__testmultiplegenomes.RAST.CDS.1742 | -
EAR14M16x: 14-methyl-trans-hexa-dec-2-enoyl-ACPNAD+ oxidoreductase (A-specific) | 14-methyl-trans-hexa-dec-2-enoyl-ACP + H+ + NADH -> 14-methyl-hexa-decanoyl-ACP + NAD+ | cytosol | - | Latilactobacillus_fuchuensis_ELA214068__testmultiplegenomes.RAST.CDS.1731 | -
3HAD15M16: 15-methyl-3-hydroxy-hexa-decanoyl-ACP hydro-lyase | 15-methyl-3-hydroxy-hexa-decanoyl-ACP -> 15-methyl-trans-hexa-dec-2-enoyl-ACP + H2O | cytosol | - | Latilactobacillus_fuchuensis_ELA214068__testmultiplegenomes.RAST.CDS.1735 or Latilactobacillus_fuchuensis_ELA214068__testmultiplegenomes.RAST.CDS.1742 | -
EAR15M16x: 15-methyl-trans-hexa-dec-2-enoyl-ACPNAD+ oxidoreductase (A-specific) | 15-methyl-trans-hexa-dec-2-enoyl-ACP + H+ + NADH -> 15-methyl-hexa-decanoyl-ACP + NAD+ | cytosol | - | Latilactobacillus_fuchuensis_ELA214068__testmultiplegenomes.RAST.CDS.1731 | -
3HAD4M6: 4-methyl-3-hydroxy-hexanoyl-ACP hydro-lyase | 4-methyl-3-hydroxy-hexanoyl-ACP -> 4-methyl-trans-hex-2-enoyl-ACP + H2O | cytosol | - | Latilactobacillus_fuchuensis_ELA214068__testmultiplegenomes.RAST.CDS.1742 or Latilactobacillus_fuchuensis_ELA214068__testmultiplegenomes.RAST.CDS.1735 | -
EAR4M6x: 4-methyl-trans-hex-2-enoyl-ACPNAD+ oxidoreductase (A-specific) | 4-methyl-trans-hex-2-enoyl-ACP + H+ + NADH -> 4-methyl-hexanoyl-ACP + NAD+ | cytosol | - | Latilactobacillus_fuchuensis_ELA214068__testmultiplegenomes.RAST.CDS.1731 | -
3HAD5M6: 5-methyl-3-hydroxy-hexanoyl-ACP hydro-lyase | 5-methyl-3-hydroxy-hexanoyl-ACP -> 5-methyl-trans-hex-2-enoyl-ACP + H2O | cytosol | - | Latilactobacillus_fuchuensis_ELA214068__testmultiplegenomes.RAST.CDS.1735 or Latilactobacillus_fuchuensis_ELA214068__testmultiplegenomes.RAST.CDS.1742 | -
EAR5M6x: 5-methyl-trans-hex-2-enoyl-ACPNAD+ oxidoreductase (A-specific) | 5-methyl-trans-hex-2-enoyl-ACP + H+ + NADH -> 5-methyl-hexanoyl-ACP + NAD+ | cytosol | - | Latilactobacillus_fuchuensis_ELA214068__testmultiplegenomes.RAST.CDS.1731 | -
3HAD7M8: 7-methyl-3-hydroxy-octanoyl-ACP hydro-lyase | 7-methyl-3-hydroxy-octanoyl-ACP -> 7-methyl-trans-oct-2-enoyl-ACP + H2O | cytosol | - | Latilactobacillus_fuchuensis_ELA214068__testmultiplegenomes.RAST.CDS.1742 or Latilactobacillus_fuchuensis_ELA214068__testmultiplegenomes.RAST.CDS.1735 | -
EAR7M8x: 7-methyl-trans-oct-2-enoyl-ACPNAD+ oxidoreductase (A-specific) | 7-methyl-trans-oct-2-enoyl-ACP + H+ + NADH -> 7-methyl-octanoyl-ACP + NAD+ | cytosol | - | Latilactobacillus_fuchuensis_ELA214068__testmultiplegenomes.RAST.CDS.1731 | -
EAR100x: enoyl-[acyl-carrier-protein] reductase (NADH) (n-C10:0) | H+ + NADH + trans-Dec-2-enoyl-[acyl-carrier protein] -> Decanoyl-ACP (n-C10:0ACP) + NAD+ | cytosol | 2.3.1.- | Latilactobacillus_fuchuensis_ELA214068__testmultiplegenomes.RAST.CDS.1731 | -
3OAS120: 3-oxoacyl-[acyl-carrier-protein] synthase (n-C12:0) | Decanoyl-ACP (n-C10:0ACP) + H+ + Malonyl-[acyl-carrier protein] -> 3-Oxododecanoyl-[acyl-carrier protein] + acyl carrier protein + CO2 | cytosol | 2.3.1.86 | Latilactobacillus_fuchuensis_ELA214068__testmultiplegenomes.RAST.CDS.1737 | -
3OAR120: 3-oxoacyl-[acyl-carrier-protein] reductase (n-C12:0) | 3-Oxododecanoyl-[acyl-carrier protein] + H+ + NADPH <-> (R)-3-Hydroxydodecanoyl-[acyl-carrier protein] + NADP+ | cytosol | 1.1.1.100, 2.3.1.-, 2.3.1.85 | Latilactobacillus_fuchuensis_ELA214068__testmultiplegenomes.RAST.CDS.1738 | -
3HAD120: 3-hydroxyacyl-[acyl-carrier-protein] dehydratase (n-C12:0) | (R)-3-Hydroxydodecanoyl-[acyl-carrier protein] -> H2O + trans-Dodec-2-enoyl-[acyl-carrier protein] | cytosol | 2.3.1.-, 2.3.1.85, 2.3.1.86 | Latilactobacillus_fuchuensis_ELA214068__testmultiplegenomes.RAST.CDS.1742 or Latilactobacillus_fuchuensis_ELA214068__testmultiplegenomes.RAST.CDS.1735 | -
EAR120x: enoyl-[acyl-carrier-protein] reductase (NADH) (n-C12:0) | H+ + NADH + trans-Dodec-2-enoyl-[acyl-carrier protein] -> Dodecanoyl-ACP (n-C12:0ACP) + NAD+ | cytosol | 2.3.1.- | Latilactobacillus_fuchuensis_ELA214068__testmultiplegenomes.RAST.CDS.1731 | -
3OAS140: 3-oxoacyl-[acyl-carrier-protein] synthase (n-C14:0) | Dodecanoyl-ACP (n-C12:0ACP) + H+ + Malonyl-[acyl-carrier protein] -> 3-Oxotetradecanoyl-[acyl-carrier protein] + acyl carrier protein + CO2 | cytosol | 2.3.1.86 | Latilactobacillus_fuchuensis_ELA214068__testmultiplegenomes.RAST.CDS.1737 | -
3OAR140: 3-oxoacyl-[acyl-carrier-protein] reductase (n-C14:0) | 3-Oxotetradecanoyl-[acyl-carrier protein] + H+ + NADPH <-> (R)-3-Hydroxytetradecanoyl-[acyl-carrier protein] + NADP+ | cytosol | 1.1.1.100, 2.3.1.-, 2.3.1.85 | Latilactobacillus_fuchuensis_ELA214068__testmultiplegenomes.RAST.CDS.1738 | -
AACPS2: acyl-[acyl-carrier-protein] synthetase  (n-C14:1) | acyl carrier protein + ATP + tetradecenoate (n-C14:1) -> AMP + Diphosphate + cis-tetradec-7-enoyl-[acyl-carrier protein] (n-C14:1) | cytosol | 6.2.1.20 | Latilactobacillus_fuchuensis_ELA214068__testmultiplegenomes.RAST.CDS.1740 or Latilactobacillus_fuchuensis_ELA214068__testmultiplegenomes.RAST.CDS.1359 | -
AACPS4: acyl-[acyl-carrier-protein] synthetase  (n-C16:1) | acyl carrier protein + ATP + Hexadecenoate (n-C16:1) -> AMP + cis-hexadec-9-enoyl-[acyl-carrier protein] (n-C16:1) + Diphosphate | cytosol | - | Latilactobacillus_fuchuensis_ELA214068__testmultiplegenomes.RAST.CDS.1359 or Latilactobacillus_fuchuensis_ELA214068__testmultiplegenomes.RAST.CDS.1740 | -
AACPS7: acyl-[acyl-carrier-protein] synthetase  (n-C12:0) | acyl carrier protein + ATP + laurate -> AMP + Dodecanoyl-ACP (n-C12:0ACP) + Diphosphate | cytosol | 6.2.1. | Latilactobacillus_fuchuensis_ELA214068__testmultiplegenomes.RAST.CDS.1740 or Latilactobacillus_fuchuensis_ELA214068__testmultiplegenomes.RAST.CDS.1359 | -
AACPS8: acyl-[acyl-carrier-protein] synthetase  (n-C10:0) | acyl carrier protein + ATP + Decanoate (n-C10:0) -> AMP + Decanoyl-ACP (n-C10:0ACP) + Diphosphate | cytosol | 6.2.1.20 | Latilactobacillus_fuchuensis_ELA214068__testmultiplegenomes.RAST.CDS.1359 or Latilactobacillus_fuchuensis_ELA214068__testmultiplegenomes.RAST.CDS.1740 | -
EAR10M11x: 10-methyl-trans-undec-2-enoyl-ACPNAD+ oxidoreductase (A-specific) | 10-methyl-trans-undec-2-enoyl-ACP + H+ + NADH -> 10-methyl-undecanoyl-ACP + NAD+ | cytosol | - | Latilactobacillus_fuchuensis_ELA214068__testmultiplegenomes.RAST.CDS.1731 | -
EAR12M13x: 12-methyl-trans-tridec-2-enoyl-ACPNAD+ oxidoreductase (A-specific) | 12-methyl-trans-tridec-2-enoyl-ACP + H+ + NADH -> 12-methyl-tridecanoyl-ACP + NAD+ | cytosol | - | Latilactobacillus_fuchuensis_ELA214068__testmultiplegenomes.RAST.CDS.1731 | -
EAR12M14x: 12-methyl-trans-tetra-dec-2-enoyl-ACPNAD+ oxidoreductase (A-specific) | 12-methyl-trans-tetra-dec-2-enoyl-ACP + H+ + NADH -> 12-methyl-tetra-decanoyl-ACP + NAD+ | cytosol | - | Latilactobacillus_fuchuensis_ELA214068__testmultiplegenomes.RAST.CDS.1731 | -
EAR13M14x: 13-methyl-trans-tetra-dec-2-enoyl-ACPNAD+ oxidoreductase (A-specific) | 13-methyl-trans-tetra-dec-2-enoyl-ACP + H+ + NADH -> 13-methyl-tetra-decanoyl-ACP + NAD+ | cytosol | - | Latilactobacillus_fuchuensis_ELA214068__testmultiplegenomes.RAST.CDS.1731 | -
EAR140x: enoyl-[acyl-carrier-protein] reductase (NADH) (n-C14:0) | H+ + NADH + trans-Tetradec-2-enoyl-[acyl-carrier protein] -> Myristoyl-ACP (n-C14:0ACP) + NAD+ | cytosol | 2.3.1.- | Latilactobacillus_fuchuensis_ELA214068__testmultiplegenomes.RAST.CDS.1731 | -
3OAS160: 3-oxoacyl-[acyl-carrier-protein] synthase (n-C16:0) | H+ + Malonyl-[acyl-carrier protein] + Myristoyl-ACP (n-C14:0ACP) -> 3-Oxohexadecanoyl-[acyl-carrier protein] + acyl carrier protein + CO2 | cytosol | 2.3.1.86 | Latilactobacillus_fuchuensis_ELA214068__testmultiplegenomes.RAST.CDS.1737 | -
3OAR160: 3-oxoacyl-[acyl-carrier-protein] reductase (n-C16:0) | 3-Oxohexadecanoyl-[acyl-carrier protein] + H+ + NADPH <-> R-3-hydroxypalmitoyl-[acyl-carrier protein] + NADP+ | cytosol | 1.1.1.100, 2.3.1.-, 2.3.1.85 | Latilactobacillus_fuchuensis_ELA214068__testmultiplegenomes.RAST.CDS.1738 | -
3HAD160: 3-hydroxyacyl-[acyl-carrier-protein] dehydratase (n-C16:0) | R-3-hydroxypalmitoyl-[acyl-carrier protein] -> H2O + trans-Hexadec-2-enoyl-[acyl-carrier protein] | cytosol | 2.3.1.-, 2.3.1.85, 2.3.1.86 | Latilactobacillus_fuchuensis_ELA214068__testmultiplegenomes.RAST.CDS.1735 or Latilactobacillus_fuchuensis_ELA214068__testmultiplegenomes.RAST.CDS.1742 | -
EAR160x: enoyl-[acyl-carrier-protein] reductase (NADH) (n-C16:0) | H+ + NADH + trans-Hexadec-2-enoyl-[acyl-carrier protein] -> NAD+ + Palmitoyl-ACP (n-C16:0ACP) | cytosol | 1.3.1.9 | Latilactobacillus_fuchuensis_ELA214068__testmultiplegenomes.RAST.CDS.1731 | -
3OAS180: 3-oxoacyl-[acyl-carrier-protein] synthase (n-C18:0) | H+ + Malonyl-[acyl-carrier protein] + Palmitoyl-ACP (n-C16:0ACP) -> 3-Oxooctadecanoyl-[acyl-carrier protein] + acyl carrier protein + CO2 | cytosol | 2.3.1.41 | Latilactobacillus_fuchuensis_ELA214068__testmultiplegenomes.RAST.CDS.1737 | -
3OAR180: 3-oxoacyl-[acyl-carrier-protein] reductase (n-C18:0) | 3-Oxooctadecanoyl-[acyl-carrier protein] + H+ + NADPH <-> (R)-3-Hydroxyoctadecanoyl-[acyl-carrier protein] + NADP+ | cytosol | 1.1.1.100 | Latilactobacillus_fuchuensis_ELA214068__testmultiplegenomes.RAST.CDS.1738 | -
3HAD180: 3-hydroxyacyl-[acyl-carrier-protein] dehydratase (n-C18:0) | (R)-3-Hydroxyoctadecanoyl-[acyl-carrier protein] -> H2O + trans-octadec-2-enoyl-[acyl-carrier protein] | cytosol | 2.3.1.-, 4.2.1.-, 4.2.1.61 | Latilactobacillus_fuchuensis_ELA214068__testmultiplegenomes.RAST.CDS.1742 or Latilactobacillus_fuchuensis_ELA214068__testmultiplegenomes.RAST.CDS.1735 | -
EAR180x: enoyl-[acyl-carrier-protein] reductase (NADH) (n-C18:0) | H+ + NADH + trans-octadec-2-enoyl-[acyl-carrier protein] -> NAD+ + Octadecanoyl-ACP (n-C18:0ACP) | cytosol | 1.3.1.9 | Latilactobacillus_fuchuensis_ELA214068__testmultiplegenomes.RAST.CDS.1731 | -
EAR14M15x: 14-methyl-trans-pentadec-2-enoyl-ACPNAD+ oxidoreductase (A-specific) | 14-methyl-trans-pentadec-2-enoyl-ACP + H+ + NADH -> 14-methyl-pentadecanoyl-ACP + NAD+ | cytosol | - | Latilactobacillus_fuchuensis_ELA214068__testmultiplegenomes.RAST.CDS.1731 | -
EAR4M5x: 4-methyl-trans-pent-2-enoyl-ACPNAD+ oxidoreductase (A-specific) | 4-methyl-trans-pent-2-enoyl-ACP + H+ + NADH -> 4-methyl-pentanoyl-ACP + NAD+ | cytosol | - | Latilactobacillus_fuchuensis_ELA214068__testmultiplegenomes.RAST.CDS.1731 | -
EAR6M7x: 6-methyl-trans-hept-2-enoyl-ACPNAD+ oxidoreductase (A-specific) | 6-methyl-trans-hept-2-enoyl-ACP + H+ + NADH -> 6-methyl-heptanoyl-ACP + NAD+ | cytosol | - | Latilactobacillus_fuchuensis_ELA214068__testmultiplegenomes.RAST.CDS.1731 | -
EAR6M8x: 6-methyl-trans-oct-2-enoyl-ACPNAD+ oxidoreductase (A-specific) | 6-methyl-trans-oct-2-enoyl-ACP + H+ + NADH -> 6-methyl-octanoyl-ACP + NAD+ | cytosol | - | Latilactobacillus_fuchuensis_ELA214068__testmultiplegenomes.RAST.CDS.1731 | -
EAR8M10x: 8-methyl-trans-dec-2-enoyl-ACPNAD+ oxidoreductase (A-specific) | 8-methyl-trans-dec-2-enoyl-ACP + H+ + NADH -> 8-methyl-decanoyl-ACP + NAD+ | cytosol | - | Latilactobacillus_fuchuensis_ELA214068__testmultiplegenomes.RAST.CDS.1731 | -
EAR8M9x: 8-methyl-trans-non-2-enoyl-ACPNAD+ oxidoreductase (A-specific) | 8-methyl-trans-non-2-enoyl-ACP + H+ + NADH -> 8-methyl-nonanoyl-ACP + NAD+ | cytosol | - | Latilactobacillus_fuchuensis_ELA214068__testmultiplegenomes.RAST.CDS.1731 | -
EAR9M10x: 9-methyl-trans-dec-2-enoyl-ACPNAD+ oxidoreductase (A-specific) | 9-methyl-trans-dec-2-enoyl-ACP + H+ + NADH -> 9-methyl-decanoyl-ACP + NAD+ | cytosol | - | Latilactobacillus_fuchuensis_ELA214068__testmultiplegenomes.RAST.CDS.1731 | -
FACOAL140i: Fatty-Acid- Coenzyme A Ligase (Tetradecanoate) | ATP + CoA + tetradecanoate (n-C14:0) -> AMP + Diphosphate + Tetradecanoyl-CoA (n-C14:0CoA) | cytosol | - | Latilactobacillus_fuchuensis_ELA214068__testmultiplegenomes.RAST.CDS.522 | -
FACOAL160i: C160 Fatty Acid Activation | ATP + CoA + Hexadecanoate (n-C16:0) -> AMP + Palmitoyl-CoA (n-C16:0CoA) + Diphosphate | cytosol | - | Latilactobacillus_fuchuensis_ELA214068__testmultiplegenomes.RAST.CDS.522 | -
FACOAL161: Fatty-Acid- Coenzyme A Ligase (Hexadecenoate) | ATP + CoA + Hexadecenoate (n-C16:1) <-> AMP + Hexadecenoyl-CoA (n-C16:1CoA) + Diphosphate | cytosol | - | Latilactobacillus_fuchuensis_ELA214068__testmultiplegenomes.RAST.CDS.522 | -
FACOAL180i: C180 Fatty Acid Activation | ATP + CoA + octadecanoate (n-C18:0) -> AMP + Diphosphate + Stearoyl-CoA (n-C18:0CoA) | cytosol | - | Latilactobacillus_fuchuensis_ELA214068__testmultiplegenomes.RAST.CDS.522 | -
FACOAL181i: C181 Fatty Acid Activation | ATP + CoA + octadecenoate (n-C18:1) -> AMP + Octadecenoyl-CoA (n-C18:1CoA) + Diphosphate | cytosol | - | Latilactobacillus_fuchuensis_ELA214068__testmultiplegenomes.RAST.CDS.522 | -
FACOALAI15: fatty-acid--CoA ligase (ANTEISO15) | ATP + CoA + Fatty acid (Anteiso-C15:0) <-> fa4coa,Anteiso-C15:0 CoA Anteisopentadecanoyl-CoA + AMP + Diphosphate | cytosol | - | Latilactobacillus_fuchuensis_ELA214068__testmultiplegenomes.RAST.CDS.522 | -
FACOALAI17: fatty-acid--CoA ligase (ANTEISO17) | ATP + CoA + Fatty acid (Anteiso-C17:0) <-> fa12coa,Anteiso-C17:0 CoA Anteisoheptadecanoyl-CoA + AMP + Diphosphate | cytosol | - | Latilactobacillus_fuchuensis_ELA214068__testmultiplegenomes.RAST.CDS.522 | -
FACOALI14: fatty-acid--CoA ligase (ISO14) | ATP + CoA + Fatty acid (Iso-C14:0) <-> AMP + fa1coa,Iso-C14:0 CoA Isotetradecanoyl-CoA + Diphosphate | cytosol | - | Latilactobacillus_fuchuensis_ELA214068__testmultiplegenomes.RAST.CDS.522 | -
FACOALI15: fatty-acid--CoA ligase (ISO15) | ATP + CoA + Fatty acid (Iso-C15:0) <-> AMP + fa3coa,Iso-C15:0 CoA Isopentadecanoyl-CoA + Diphosphate | cytosol | - | Latilactobacillus_fuchuensis_ELA214068__testmultiplegenomes.RAST.CDS.522 | -
FACOALI16: fatty-acid--CoA ligase (ISO16) | ATP + CoA + Fatty acid (iso-C16:0) <-> AMP + fa6coa,Iso-C16:0 CoA Isohexadecanoyl-CoA + Diphosphate | cytosol | - | Latilactobacillus_fuchuensis_ELA214068__testmultiplegenomes.RAST.CDS.522 | -
FACOALI17: fatty-acid--CoA ligase (ISO17) | ATP + CoA + Fatty acid (Iso-C17:0) <-> AMP + fa11coa, Iso-C17:0 CoA Isoheptadecanoyl-CoA + Diphosphate | cytosol | - | Latilactobacillus_fuchuensis_ELA214068__testmultiplegenomes.RAST.CDS.522 | -
KAS14: beta-ketoacyl-ACP synthase | Acetyl-ACP + H+ + Malonyl-[acyl-carrier protein] -> acyl carrier protein + Acetoacetyl-ACP + CO2 | cytosol | 2.3.1.-, 2.3.1.179, 2.3.1.180 | Latilactobacillus_fuchuensis_ELA214068__testmultiplegenomes.RAST.CDS.1737 | -
3OAR40: 3-oxoacyl-[acyl-carrier-protein] reductase (n-C4:0) | Acetoacetyl-ACP + H+ + NADPH <-> (3R)-3-Hydroxyacyl-[acyl-carrier protein] + NADP+ | cytosol | 1.1.1.100 | Latilactobacillus_fuchuensis_ELA214068__testmultiplegenomes.RAST.CDS.1738 | -
3HAD40: 3-hydroxyacyl-[acyl-carrier-protein] dehydratase (n-C4:0) | (3R)-3-Hydroxyacyl-[acyl-carrier protein] -> But-2-enoyl-[acyl-carrier protein] + H2O | cytosol | 4.2.1.58 | Latilactobacillus_fuchuensis_ELA214068__testmultiplegenomes.RAST.CDS.1742 or Latilactobacillus_fuchuensis_ELA214068__testmultiplegenomes.RAST.CDS.1735 | -
EAR40x: enoyl-[acyl-carrier-protein] reductase (NADH) (n-C4:0) | But-2-enoyl-[acyl-carrier protein] + H+ + NADH -> Butyryl-ACP (n-C4:0ACP) + NAD+ | cytosol | 2.3.1.- | Latilactobacillus_fuchuensis_ELA214068__testmultiplegenomes.RAST.CDS.1731 | -
3OAS60: 3-oxoacyl-[acyl-carrier-protein] synthase (n-C6:0) | Butyryl-ACP (n-C4:0ACP) + H+ + Malonyl-[acyl-carrier protein] -> 3-Oxohexanoyl-[acyl-carrier protein] + acyl carrier protein + CO2 | cytosol | 2.3.1.86 | Latilactobacillus_fuchuensis_ELA214068__testmultiplegenomes.RAST.CDS.1737 | -
3OAR60: 3-oxoacyl-[acyl-carrier-protein] reductase (n-C6:0) | 3-Oxohexanoyl-[acyl-carrier protein] + H+ + NADPH <-> (R)-3-Hydroxyhexanoyl-[acyl-carrier protein] + NADP+ | cytosol | 1.1.1.100, 2.3.1.-, 2.3.1.85 | Latilactobacillus_fuchuensis_ELA214068__testmultiplegenomes.RAST.CDS.1738 | -
3HAD60: 3-hydroxyacyl-[acyl-carrier-protein] dehydratase (n-C6:0) | (R)-3-Hydroxyhexanoyl-[acyl-carrier protein] -> H2O + trans-Hex-2-enoyl-[acyl-carrier protein] | cytosol | 2.3.1.-, 2.3.1.85, 2.3.1.86 | Latilactobacillus_fuchuensis_ELA214068__testmultiplegenomes.RAST.CDS.1735 or Latilactobacillus_fuchuensis_ELA214068__testmultiplegenomes.RAST.CDS.1742 | -
EAR60x: enoyl-[acyl-carrier-protein] reductase (NADH) (n-C6:0) | H+ + NADH + trans-Hex-2-enoyl-[acyl-carrier protein] -> Hexanoyl-ACP (n-C6:0ACP) + NAD+ | cytosol | 2.3.1.- | Latilactobacillus_fuchuensis_ELA214068__testmultiplegenomes.RAST.CDS.1731 | -
3OAS80: 3-oxoacyl-[acyl-carrier-protein] synthase (n-C8:0) | H+ + Hexanoyl-ACP (n-C6:0ACP) + Malonyl-[acyl-carrier protein] -> 3-Oxooctanoyl-[acyl-carrier protein] + acyl carrier protein + CO2 | cytosol | 2.3.1.86 | Latilactobacillus_fuchuensis_ELA214068__testmultiplegenomes.RAST.CDS.1737 | -
3OAR80: 3-oxoacyl-[acyl-carrier-protein] reductase (n-C8:0) | 3-Oxooctanoyl-[acyl-carrier protein] + H+ + NADPH <-> (R)-3-Hydroxyoctanoyl-[acyl-carrier protein] + NADP+ | cytosol | 1.1.1.100, 2.3.1.-, 2.3.1.85 | Latilactobacillus_fuchuensis_ELA214068__testmultiplegenomes.RAST.CDS.1738 | -
3HAD80: 3-hydroxyacyl-[acyl-carrier-protein] dehydratase (n-C8:0) | (R)-3-Hydroxyoctanoyl-[acyl-carrier protein] -> H2O + trans-Oct-2-enoyl-[acyl-carrier protein] | cytosol | 2.3.1.-, 2.3.1.85, 2.3.1.86 | Latilactobacillus_fuchuensis_ELA214068__testmultiplegenomes.RAST.CDS.1735 or Latilactobacillus_fuchuensis_ELA214068__testmultiplegenomes.RAST.CDS.1742 | -
EAR80x: enoyl-[acyl-carrier-protein] reductase (NADH) (n-C8:0) | H+ + NADH + trans-Oct-2-enoyl-[acyl-carrier protein] -> NAD+ + Octanoyl-ACP (n-C8:0ACP) | cytosol | 2.3.1.- | Latilactobacillus_fuchuensis_ELA214068__testmultiplegenomes.RAST.CDS.1731 | -
3OAS100: 3-oxoacyl-[acyl-carrier-protein] synthase (n-C10:0) | H+ + Malonyl-[acyl-carrier protein] + Octanoyl-ACP (n-C8:0ACP) -> 3-Oxodecanoyl-[acyl-carrier protein] + acyl carrier protein + CO2 | cytosol | 2.3.1.86 | Latilactobacillus_fuchuensis_ELA214068__testmultiplegenomes.RAST.CDS.1737 | -
3OAR100: 3-oxoacyl-[acyl-carrier-protein] reductase (n-C10:0) | 3-Oxodecanoyl-[acyl-carrier protein] + H+ + NADPH <-> (R)-3-Hydroxydecanoyl-[acyl-carrier protein] + NADP+ | cytosol | 1.1.1.100, 2.3.1.-, 2.3.1.85 | Latilactobacillus_fuchuensis_ELA214068__testmultiplegenomes.RAST.CDS.1738 | -

Genes: Latilactobacillus_fuchuensis_ELA214068__testmultiplegenomes.RAST.CDS.1735, Latilactobacillus_fuchuensis_ELA214068__testmultiplegenomes.RAST.CDS.1742, Latilactobacillus_fuchuensis_ELA214068__testmultiplegenomes.RAST.CDS.1738, Latilactobacillus_fuchuensis_ELA214068__testmultiplegenomes.RAST.CDS.1737, Latilactobacillus_fuchuensis_ELA214068__testmultiplegenomes.RAST.CDS.1740, Latilactobacillus_fuchuensis_ELA214068__testmultiplegenomes.RAST.CDS.1359, Latilactobacillus_fuchuensis_ELA214068__testmultiplegenomes.RAST.CDS.1731, Latilactobacillus_fuchuensis_ELA214068__testmultiplegenomes.RAST.CDS.522